Whole Cell 2015 - Metabolism (dagwa/wholecell-metabolism), a genome-scale metabolic model of Mycoplasmoides genitalium G37: subsystems with one or two reactions
The model file names no subsystems; reactions are grouped by the subsystem or pathway that their identifiers have in BiGG, VMH, KEGG or MetaCyc, so a group may be only a fragment of its pathway.

Methionine Metabolism
1. homocysteine S-methyltransferase (HCYSMT), EC 2.1.1, 2.1.1.10
   S-Adenosyl-L-methionine + L-homocysteine => S-Adenosyl-L-homocysteine + hydrogen ion + L-Methionine  (cytosol)

Cofactor and Prosthetic Group Biosynthesis
1. pyridoxal kinase (PYDXK), EC 2.7.1.35
   ATP + Pyridoxal => ADP + hydrogen ion + Pyridoxal 5'-phosphate  (cytosol)

Thiamine metabolism
1. thiamine diphosphokinase (TMDPK), EC 2.7.6.2
   ATP + thiamine => AMP + hydrogen ion + thiamine diphosphate  (cytosol)